The Consensus Genome-Scale Metabolic Model of Yeast (hongzhonglu/digital_cell_course): Valine, leucine and isoleucine metabolism
Organism: Saccharomyces cerevisiae S288C
20 reactions and 10 genes.

1. 2-aceto-2-hydroxybutanoate synthase, EC 2.2.1.6
   2-oxobutanoate + H+ + pyruvate -> (S)-2-acetyl-2-hydroxybutanoate + CO2  (mitochondrion)
   Genes: (ILV6 [YCL009C] and ILV2 [YMR108W]) or ILV2 [YMR108W]
   Evidence: PMID 8972574
   KEGG R08648; MetaNetX MNXR95260

2. ketol-acid reductoisomerase (2-aceto-2-hydroxybutanoate), EC 1.1.1.86
   (S)-2-acetyl-2-hydroxybutanoate + H+ + NADPH -> (2R,3R)-2,3-dihydroxy-3-methylpentanoate + NADP(+)  (mitochondrion)
   Genes: ILV5 [YLR355C]
   Evidence: PMID 3027658
   MetaNetX MNXR100902

3. dihydroxy-acid dehydratase (2,3-dihydroxy-3-methylpentanoate), EC 4.2.1.9
   (2R,3R)-2,3-dihydroxy-3-methylpentanoate -> (S)-3-methyl-2-oxopentanoate + H2O  (mitochondrion)
   Genes: ILV3 [YJR016C]
   Evidence: PMID 14576278
   KEGG R05070; MetaNetX MNXR97359

4. isoleucine transaminase, EC 2.6.1.42
   2-oxoglutarate + L-isoleucine <-> (S)-3-methyl-2-oxopentanoate + L-glutamate  (mitochondrion)
   Genes: BAT1 [YHR208W]
   Evidence: PMID 8798704
   KEGG R02199; MetaNetX MNXR96228

5. leucine transaminase, EC 2.6.1.42
   2-oxoglutarate + L-leucine <-> 4-methyl-2-oxopentanoate + L-glutamate  (mitochondrion)
   Genes: BAT1 [YHR208W]
   Evidence: PMID 8798704
   KEGG R01090; MetaNetX MNXR96229

6. valine transaminase, mitochondiral, EC 2.6.1.42
   2-oxoglutarate + L-valine <-> 3-methyl-2-oxobutanoate + L-glutamate  (mitochondrion)
   Genes: BAT1 [YHR208W]
   Evidence: PMID 9748245
   KEGG R01214; MetaNetX MNXR96230

7. 2-isopropylmalate synthase, EC 2.3.3.13
   3-methyl-2-oxobutanoate + acetyl-CoA + H2O -> 2-isopropylmalate + CoA + H+  (mitochondrion)
   Genes: LEU4 [YNL104C]
   Evidence: PMID 6090272
   KEGG R01213; MetaNetX MNXR100879

8. 2-oxo-4-methyl-3-carboxypentanoate decarboxylation, EC 2.6.1.42
   (2S)-2-isopropyl-3-oxosuccinate + H+ -> 4-methyl-2-oxopentanoate + CO2  (mitochondrion)
   KEGG R01652; MetaNetX MNXR102180

9. 3-isopropylmalate dehydratase, EC 4.2.1.33
   (2R,3S)-3-isopropylmalate <-> 2-isopropylmaleic acid + H2O  (cytoplasm)
   Genes: LEU1 [YGL009C]
   Evidence: PMID 3071717
   KEGG R04001; MetaNetX MNXR100827

10. 2-isopropylmalate hydratase, EC 4.2.1.33
   2-isopropylmaleic acid + H2O <-> 2-isopropylmalate  (cytoplasm)
   Genes: LEU1 [YGL009C]
   Evidence: PMID 3071717
   KEGG R03968; MetaNetX MNXR100826

11. 3-isopropylmalate dehydrogenase, EC 1.1.1.85
   (2R,3S)-3-isopropylmalate + NAD -> (2S)-2-isopropyl-3-oxosuccinate + H+ + NADH  (cytoplasm)
   Genes: LEU2 [YCL018W]
   Evidence: PMID 6297759
   KEGG R04426; MetaNetX MNXR100878

12. 2-oxo-4-methyl-3-carboxypentanoate decarboxylation, EC 2.6.1.42
   (2S)-2-isopropyl-3-oxosuccinate + H+ -> 4-methyl-2-oxopentanoate + CO2  (cytoplasm)
   KEGG R01652; MetaNetX MNXR102180

13. leucine transaminase, EC 2.6.1.42
   2-oxoglutarate + L-leucine <-> 4-methyl-2-oxopentanoate + L-glutamate  (cytoplasm)
   Genes: BAT2 [YJR148W]
   Evidence: PMID 9748245
   KEGG R01090; MetaNetX MNXR96229

14. isoleucine transaminase, EC 2.6.1.42
   2-oxoglutarate + L-isoleucine <-> (S)-3-methyl-2-oxopentanoate + L-glutamate  (cytoplasm)
   Genes: BAT2 [YJR148W]
   Evidence: PMID 8798704
   KEGG R02199; MetaNetX MNXR96228

15. valine transaminase, EC 2.6.1.42
   2-oxoglutarate + L-valine <-> 3-methyl-2-oxobutanoate + L-glutamate  (cytoplasm)
   Genes: BAT2 [YJR148W]
   Evidence: PMID 9748245
   KEGG R01214; MetaNetX MNXR96230

16. acetolactate synthase, EC 2.2.1.6
   H+ + 2 pyruvate -> 2-acetyllactic acid + CO2  (mitochondrion)
   Genes: (ILV6 [YCL009C] and ILV2 [YMR108W]) or ILV2 [YMR108W]
   Evidence: PMID 8972574
   KEGG R00006; MetaNetX MNXR106335

17. acetohydroxy acid isomeroreductase, EC 1.1.1.86
   2-acetyllactic acid + H+ + NADPH -> (R)-2,3-dihydroxy-3-methylbutanoate + NADP(+)  (mitochondrion)
   Genes: ILV5 [YLR355C]
   Evidence: PMID 8972574

18. dihydroxy-acid dehydratase (2,3-dihydroxy-3-methylbutanoate), EC 4.2.1.9
   (R)-2,3-dihydroxy-3-methylbutanoate -> 3-methyl-2-oxobutanoate + H2O  (mitochondrion)
   Genes: ILV3 [YJR016C]
   Evidence: PMID 14576278
   KEGG R04441; MetaNetX MNXR97358

19. (S)-Methylmalonate semialdehyde:NAD+ oxidoreductase, EC 1.2.1.3
   H2O + NAD + (S)-Methylmalonate semialdehyde <-> 2 H+ + NADH + Methylmalonate  (cytoplasm)
   Genes: HFD1 [YMR110C]
   KEGG R03869; MetaNetX MNXR95762
   Note: added after new annotation (PR #142)

20. (2R,3S)-3-methylmalate:NAD+ oxidoreductase, EC 1.1.1.-, 1.1.1.85
   NAD + (2R,3S)-3-methylmalate -> 2-oxobutanoate + CO2 + NADH  (cytoplasm)
   KEGG R00994; MetaNetX MNXR106779
   Note: metabolites observed in metabolomics data (PR #156)